One subsystem of MD2 (SystemsBioinformatics/pub-data), a genome-scale metabolic model of Pseudomonas putida KT2440: 12 reactions and 14 genes.

reaction | equation | compartment | EC | gene rule | PMID
Aspartate kinase | L-Aspartate + ATP -> 4-Phospho-L-aspartate + ADP | cytosol | 2.7.2.4 | PP_4473 | -
Aspartate-semialdehyde dehydrogenase | 4-Phospho-L-aspartate + H+ + NADPH -> L-Aspartate 4-semialdehyde + NADP+ + Phosphate | cytosol | 1.2.1.11 | PP_1989 | -
Dihydrodipicolinate synthase | L-Aspartate 4-semialdehyde + Pyruvate -> 2,3-Dihydrodipicolinate + 2 H2O + H+ | cytosol | - | PP_1237 | -
Dihydrodipicolinate reductase (NADPH) | 2,3-Dihydrodipicolinate + H+ + NADPH -> NADP+ + 2,3,4,5-Tetrahydrodipicolinate | cytosol | 1.3.1.26 | PP_4725 | -
Tetrahydrodipicolinate succinylase | H2O + Succinyl-CoA + 2,3,4,5-Tetrahydrodipicolinate -> CoA + N-Succinyl-2-L-amino-6-oxoheptanedioate | cytosol | 2.3.1.117 | PP_1530 | -
Succinyldiaminopimelate transaminase | 2-Oxoglutarate + N-Succinyl-LL-2,6-diaminoheptanedioate <-> L-Glutamate + N-Succinyl-2-L-amino-6-oxoheptanedioate | cytosol | 2.6.1.17 | PP_1588 | -
Homoserine dehydrogenase  NADH   irreversible | L-Aspartate 4-semialdehyde + H+ + NADH <-> L-Homoserine + NAD+ | cytosol | 1.1.1.3 | PP_1470 | -
N-acetyl-L,L-diaminopimelate deacetylase | H2O + N6-Acetyl-LL-2,6-diaminoheptanedioate <-> LL-2,6-Diaminoheptanedioate + Acetate | cytosol | 3.5.1.47 | PP_2704 | -
Diaminopimelate epimerase | LL-2,6-Diaminoheptanedioate <-> Meso-2,6-Diaminoheptanedioate | cytosol | 5.1.1.7 | PP_3790 or PP_5228 | -
Diaminopimelate decarboxylase | Meso-2,6-Diaminoheptanedioate + H+ -> CO2 + L-Lysine | cytosol | 4.1.1.20 | PP_5227 or PP_2077 | -
Lysyl-tRNA synthetase | ATP + L-Lysine + TRNA(Lys) -> AMP + L-Lysine-tRNA (Lys) + Diphosphate | cytosol | 6.1.1.6 | PP_1496 | -
Succinyl-diaminopimelate desuccinylase | H2O + N-Succinyl-LL-2,6-diaminoheptanedioate -> LL-2,6-Diaminoheptanedioate + Succinate | cytosol | 3.5.1.18 | PP_1525 | -

Subsystem: Lysine Biosynthesis